Pathway: 2-Oxocarboxylic acid metabolism - Pseudomonas putida HB3267
KEGG pathway ppuh01210
Organism: Pseudomonas putida HB3267 (Prokaryotes > Bacteria > other Gammaproteobacteria > Pseudomonas)
Derived from the reference map by orthology, which does not show that the pathway is active here.
Class: Pathway map

2-Oxocarboxylic acids, also called 2-oxo acids and alpha-keto acids, are the most elementary set of metabolites that includes pyruvate (2-oxopropanoate), 2-oxobutanoate, oxaloacetate (2-oxosuccinate) and 2-oxoglutarate. This diagram illustrates the architecture of chain extension and modification reaction modules for 2-oxocarboxylic acids. The chain extension module RM001 is a tricarboxylic pathway where acetyl-CoA derived carbon is used to extend the chain length by one. The chain modification modules RM002 (including RM032) and RM033, together with a reductive amination step (RC00006 or RC00036), generate basic and branched-chain amino acids, respectively. The modification module RM030 is used in the biosynthesis of glucosinolates, a class of plant secondary metabolites, for conversion to oxime followed by addition of thio-glucose moiety. Furthermore, the chain extension from 2-oxoadipate to 2-oxosuberate is followed by coenzyme B biosynthesis in methonogenic archaea.

[Valine/isoleucine biosynthesis, pyruvate => valine / 2-oxobutanoate => isoleucine (module M00019, complete in this genome)]
1. Pyruvate => (S)-2-Acetolactate. (S)-2-Acetolactate + CO2 <=> 2 Pyruvate (R00226, EC 2.2.1.6). Catalysed by acetolactate synthase I/II/III large subunit: B479_12795, B479_20555, B479_21415, B479_22735, B479_25845; acetolactate synthase I/III small subunit: ilvH (B479_22730).
2. (S)-2-Acetolactate <=> 3-Hydroxy-3-methyl-2-oxobutanoic acid (R05071, EC 1.1.1.86). Catalysed by ketol-acid reductoisomerase: B479_22725.
3. 3-Hydroxy-3-methyl-2-oxobutanoic acid => (R)-2,3-Dihydroxy-3-methylbutanoate. (R)-2,3-Dihydroxy-3-methylbutanoate + NADP+ <=> 3-Hydroxy-3-methyl-2-oxobutanoic acid + NADPH + H+ (R04440, EC 1.1.1.86). Catalysed by ketol-acid reductoisomerase: B479_22725.
- Alternative to steps 2-3: (S)-2-Acetolactate => (R)-2,3-Dihydroxy-3-methylbutanoate. (R)-2,3-Dihydroxy-3-methylbutanoate + NADP+ <=> (S)-2-Acetolactate + NADPH + H+ (R04439, EC 1.1.1.86). Catalysed by ketol-acid reductoisomerase: B479_22725.
4. (R)-2,3-Dihydroxy-3-methylbutanoate => 3-Methyl-2-oxobutanoic acid. (R)-2,3-Dihydroxy-3-methylbutanoate <=> 3-Methyl-2-oxobutanoic acid + H2O (R04441, EC 4.2.1.9). Catalysed by dihydroxy-acid dehydratase: B479_25115.
5. 3-Methyl-2-oxobutanoic acid <=> L-Valine. L-Valine + 2-Oxoglutarate <=> 3-Methyl-2-oxobutanoic acid + L-Glutamate (R01214, EC 2.6.1.42). Catalysed by branched-chain amino acid aminotransferase: B479_12445.
6. New starting compound: 2-Oxobutanoate => (S)-2-Aceto-2-hydroxybutanoate. Pyruvate + 2-Oxobutanoate <=> (S)-2-Aceto-2-hydroxybutanoate + CO2 (R08648, EC 2.2.1.6). Catalysed by acetolactate synthase I/II/III large subunit: B479_12795, B479_20555, B479_21415, B479_22735, B479_25845; acetolactate synthase I/III small subunit: ilvH.
7. (S)-2-Aceto-2-hydroxybutanoate <=> (R)-3-Hydroxy-3-methyl-2-oxopentanoate (R05069, EC 1.1.1.86). Catalysed by ketol-acid reductoisomerase: B479_22725.
8. (R)-3-Hydroxy-3-methyl-2-oxopentanoate => (R)-2,3-Dihydroxy-3-methylpentanoate. (R)-2,3-Dihydroxy-3-methylpentanoate + NADP+ <=> (R)-3-Hydroxy-3-methyl-2-oxopentanoate + NADPH + H+ (R05068, EC 1.1.1.86). Catalysed by ketol-acid reductoisomerase: B479_22725.
9. (R)-2,3-Dihydroxy-3-methylpentanoate => (S)-3-Methyl-2-oxopentanoic acid. (R)-2,3-Dihydroxy-3-methylpentanoate <=> (S)-3-Methyl-2-oxopentanoic acid + H2O (R05070, EC 4.2.1.9). Catalysed by dihydroxy-acid dehydratase: B479_25115.
10. (S)-3-Methyl-2-oxopentanoic acid <=> L-Isoleucine. L-Isoleucine + 2-Oxoglutarate <=> (S)-3-Methyl-2-oxopentanoic acid + L-Glutamate (R02199, EC 2.6.1.42). Catalysed by branched-chain amino acid aminotransferase: B479_12445.

[Citrate cycle, first carbon oxidation, oxaloacetate => 2-oxoglutarate (module M00010, complete in this genome)]
1. Oxaloacetate + Acetyl-CoA => Citrate. Citrate + CoA <=> Acetyl-CoA + H2O + Oxaloacetate (R00351, EC 2.3.3.1, 2.3.3.5). Catalysed by citrate synthase: gltA (B479_17890); 2-methylcitrate synthase: B479_09490.
2. Citrate => Isocitrate. Citrate <=> cis-Aconitate + H2O (R01325, EC 4.2.1.3). Catalysed by aconitate hydratase: acnA (B479_08190); aconitate hydratase 2 / 2-methylisocitrate dehydratase: B479_09510. Then: Isocitrate <=> cis-Aconitate + H2O (R01900, EC 4.2.1.3). Catalysed by aconitate hydratase: acnA; aconitate hydratase 2 / 2-methylisocitrate dehydratase: B479_09510. Alternatively: Citrate <=> Isocitrate (R01324, EC 4.2.1.3). Catalysed by aconitate hydratase: acnA; aconitate hydratase 2 / 2-methylisocitrate dehydratase: B479_09510.
3. Isocitrate => 2-Oxoglutarate. Isocitrate + NADP+ <=> Oxalosuccinate + NADPH + H+ (R01899, EC 1.1.1.42). Catalysed by isocitrate dehydrogenase: B479_17020, B479_17025. Then: Oxalosuccinate <=> 2-Oxoglutarate + CO2 (R00268, EC 1.1.1.42). Catalysed by isocitrate dehydrogenase: B479_17020, B479_17025. Alternatively: Isocitrate + NADP+ <=> 2-Oxoglutarate + CO2 + NADPH + H+ (R00267, EC 1.1.1.42). Catalysed by isocitrate dehydrogenase: B479_17020, B479_17025.

[Ornithine biosynthesis, glutamate => ornithine (module M00028, complete in this genome)]
1. L-Glutamate => N-Acetyl-L-glutamate. Acetyl-CoA + L-Glutamate <=> CoA + N-Acetyl-L-glutamate (R00259, EC 2.3.1.1). Catalysed by glutamate N-acetyltransferase / amino-acid N-acetyltransferase: argJ (B479_21865); amino-acid N-acetyltransferase: B479_25460.
2. N-Acetyl-L-glutamate => N-Acetyl-L-glutamate 5-phosphate. ATP + N-Acetyl-L-glutamate <=> ADP + N-Acetyl-L-glutamate 5-phosphate (R02649, EC 2.7.2.8). Catalysed by acetylglutamate kinase: B479_26185.
3. N-Acetyl-L-glutamate 5-phosphate => N-Acetyl-L-glutamate 5-semialdehyde. N-Acetyl-L-glutamate 5-semialdehyde + Orthophosphate + NADP+ <=> N-Acetyl-L-glutamate 5-phosphate + NADPH + H+ (R03443, EC 1.2.1.38). Catalysed by N-acetyl-gamma-glutamyl-phosphate reductase: argC (B479_02640), B479_15535.
4. N-Acetyl-L-glutamate 5-semialdehyde => N-Acetylornithine. N-Acetylornithine + 2-Oxoglutarate <=> N-Acetyl-L-glutamate 5-semialdehyde + L-Glutamate (R02283, EC 2.6.1.11). Catalysed by acetylornithine/N-succinyldiaminopimelate aminotransferase: B479_02340.
5. N-Acetylornithine => L-Ornithine. N-Acetylornithine + H2O <=> Acetate + L-Ornithine (R00669, EC 3.5.1.16). Catalysed by acetylornithine deacetylase: B479_15250, B479_25465. Alternatively: N-Acetylornithine + L-Glutamate <=> L-Ornithine + N-Acetyl-L-glutamate (R02282, EC 2.3.1.35). Catalysed by glutamate N-acetyltransferase / amino-acid N-acetyltransferase: argJ.

[Leucine biosynthesis, 2-oxoisovalerate => 2-oxoisocaproate (module M00432, complete in this genome)]
1. 3-Methyl-2-oxobutanoic acid + Acetyl-CoA => alpha-Isopropylmalate. alpha-Isopropylmalate + CoA <=> Acetyl-CoA + 3-Methyl-2-oxobutanoic acid + H2O (R01213, EC 2.3.3.13). Catalysed by 2-isopropylmalate synthase: B479_05405, B479_11805.
2. alpha-Isopropylmalate => (2R,3S)-3-Isopropylmalate. alpha-Isopropylmalate <=> 2-Isopropylmaleate + H2O (R03968, EC 4.2.1.33). Catalysed by 3-isopropylmalate/(R)-2-methylmalate dehydratase large subunit: B479_07610; 3-isopropylmalate/(R)-2-methylmalate dehydratase small subunit: leuD (B479_07615). Then: (2R,3S)-3-Isopropylmalate <=> 2-Isopropylmaleate + H2O (R04001, EC 4.2.1.33). Catalysed by 3-isopropylmalate/(R)-2-methylmalate dehydratase large subunit: B479_07610; 3-isopropylmalate/(R)-2-methylmalate dehydratase small subunit: leuD.
3. (2R,3S)-3-Isopropylmalate => 4-Methyl-2-oxopentanoate. (2R,3S)-3-Isopropylmalate + NAD+ <=> (2S)-2-Isopropyl-3-oxosuccinate + NADH + H+ (R04426, EC 1.1.1.85). Catalysed by 3-isopropylmalate dehydrogenase: B479_07625. Then: 4-Methyl-2-oxopentanoate + CO2 <=> (2S)-2-Isopropyl-3-oxosuccinate (R01652). Non-enzymatic.

[Ectoine biosynthesis, aspartate => ectoine (module M00033, partly present)]
1. L-Aspartate => 4-Phospho-L-aspartate. ATP + L-Aspartate <=> ADP + 4-Phospho-L-aspartate (R00480, EC 2.7.2.4). Catalysed by aspartate kinase: B479_18970.
2. 4-Phospho-L-aspartate => L-Aspartate 4-semialdehyde. L-Aspartate 4-semialdehyde + Orthophosphate + NADP+ <=> 4-Phospho-L-aspartate + NADPH + H+ (R02291, EC 1.2.1.11). Catalysed by aspartate-semialdehyde dehydrogenase: B479_07630.
3. L-Aspartate 4-semialdehyde => L-2,4-Diaminobutanoate. L-Glutamate + L-Aspartate 4-semialdehyde <=> 2-Oxoglutarate + L-2,4-Diaminobutanoate (R06977, EC 2.6.1.76). Catalysed by diaminobutyrate-2-oxoglutarate transaminase: B479_13875, B479_17995.
4. L-2,4-Diaminobutanoate => N(gamma)-Acetyldiaminobutyrate. Reaction R06978. No gene is listed for this step.
5. N(gamma)-Acetyldiaminobutyrate => Ectoine. Reaction R06979. No gene is listed for this step.

[Isoleucine biosynthesis, pyruvate => 2-oxobutanoate (module M00535, partly present)]
1. Pyruvate => (R)-2-Methylmalate. Reaction R07399. No gene is listed for this step.
2. (R)-2-Methylmalate => 2-Methylmaleate. (R)-2-Methylmalate <=> 2-Methylmaleate + H2O (R03896, EC 4.2.1.35). Catalysed by 3-isopropylmalate/(R)-2-methylmalate dehydratase large subunit: B479_07610; 3-isopropylmalate/(R)-2-methylmalate dehydratase small subunit: leuD.
3. 2-Methylmaleate => D-erythro-3-Methylmalate. 2-Methylmaleate + H2O <=> D-erythro-3-Methylmalate (R03898, EC 4.2.1.35). Catalysed by 3-isopropylmalate/(R)-2-methylmalate dehydratase large subunit: B479_07610; 3-isopropylmalate/(R)-2-methylmalate dehydratase small subunit: leuD.
4. D-erythro-3-Methylmalate => 2-Oxobutanoate. 2-Oxobutanoate + CO2 + NADH + H+ <=> D-erythro-3-Methylmalate + NAD+ (R00994, EC 1.1.1.85). Catalysed by 3-isopropylmalate dehydrogenase: B479_07625.

[Further reactions]
- 2-Oxoglutarate <=> L-Glutamate. L-Alanine + 2-Oxoglutarate <=> Pyruvate + L-Glutamate (R00258, EC 2.6.1.2). Catalysed by alanine-synthesizing transaminase: B479_07295.
- 2-Oxoglutarate => Succinyl-CoA. 2-Oxoglutarate + CoA + NAD+ <=> Succinyl-CoA + CO2 + NADH + H+ (R08549, EC 1.2.1.105). Catalysed by 2-oxoglutarate dehydrogenase E1 component: sucA (B479_17865); dihydrolipoyl dehydrogenase: B479_17855, B479_18925, B479_26565; 2-oxoglutarate dehydrogenase E2 component (dihydrolipoamide succinyltransferase): B479_17860.
- 2-Oxoadipate => Glutaryl-CoA. 2-Oxoadipate + CoA + NAD+ <=> Glutaryl-CoA + CO2 + NADH + H+ (R01933, EC 1.2.1.-). Catalysed by dihydrolipoyl dehydrogenase: B479_17855, B479_18925, B479_26565; 2-oxoglutarate dehydrogenase E2 component (dihydrolipoamide succinyltransferase): B479_17860.
- Pyruvate => Acetyl-CoA. Pyruvate + CoA + NAD+ <=> Acetyl-CoA + CO2 + NADH + H+ (R00209, EC 1.2.1.104). Catalysed by pyruvate dehydrogenase E1 component: aceE (B479_02175); dihydrolipoyl dehydrogenase: B479_17855, B479_18925, B479_26565; pyruvate dehydrogenase E2 component (dihydrolipoyllysine-residue acetyltransferase): B479_02170, B479_03275.
- 3-Methyl-2-oxobutanoic acid => 2-Methylpropanoyl-CoA. 3-Methyl-2-oxobutanoic acid + CoA + NAD+ <=> 2-Methylpropanoyl-CoA + CO2 + NADH + H+ (R01210, EC 1.2.1.25). Catalysed by 2-oxoisovalerate dehydrogenase E1 component subunit alpha: B479_18910; 2-oxoisovalerate dehydrogenase E1 component subunit beta: B479_18915; dihydrolipoyl dehydrogenase: B479_17855, B479_18925, B479_26565; 2-oxoisovalerate dehydrogenase E2 component (dihydrolipoyl transacylase): B479_18920.
- 2-Oxobutanoate <=> (S)-2-Aminobutanoate. (S)-2-Aminobutanoate + 2-Oxoglutarate <=> 2-Oxobutanoate + L-Glutamate (R10991, EC 2.6.1.42). Catalysed by branched-chain amino acid aminotransferase: B479_12445.
- (S)-3-Methyl-2-oxopentanoic acid => (S)-2-Methylbutanoyl-CoA. (S)-3-Methyl-2-oxopentanoic acid + CoA + NAD+ <=> (S)-2-Methylbutanoyl-CoA + CO2 + NADH + H+ (R03171, EC 1.2.1.25). Catalysed by 2-oxoisovalerate dehydrogenase E1 component subunit alpha: B479_18910; 2-oxoisovalerate dehydrogenase E1 component subunit beta: B479_18915; dihydrolipoyl dehydrogenase: B479_17855, B479_18925, B479_26565; 2-oxoisovalerate dehydrogenase E2 component (dihydrolipoyl transacylase): B479_18920.
- alpha-Isopropylmalate => (2R,3S)-3-Isopropylmalate. (2R,3S)-3-Isopropylmalate <=> alpha-Isopropylmalate (R10170, EC 4.2.1.33). Catalysed by 3-isopropylmalate/(R)-2-methylmalate dehydratase large subunit: B479_07610; 3-isopropylmalate/(R)-2-methylmalate dehydratase small subunit: leuD.
- (2R,3S)-3-Isopropylmalate => 4-Methyl-2-oxopentanoate. (2R,3S)-3-Isopropylmalate + NAD+ <=> 4-Methyl-2-oxopentanoate + CO2 + NADH + H+ (R10052, EC 1.1.1.85). Catalysed by 3-isopropylmalate dehydrogenase: B479_07625.
- 4-Methyl-2-oxopentanoate <=> L-Leucine. L-Leucine + 2-Oxoglutarate <=> 4-Methyl-2-oxopentanoate + L-Glutamate (R01090, EC 2.6.1.42). Catalysed by branched-chain amino acid aminotransferase: B479_12445.
- 4-Methyl-2-oxopentanoate => 3-Methylbutanoyl-CoA. 4-Methyl-2-oxopentanoate + CoA + NAD+ <=> 3-Methylbutanoyl-CoA + CO2 + NADH + H+ (R01651, EC 1.2.1.25). Catalysed by 2-oxoisovalerate dehydrogenase E1 component subunit alpha: B479_18910; 2-oxoisovalerate dehydrogenase E1 component subunit beta: B479_18915; dihydrolipoyl dehydrogenase: B479_17855, B479_18925, B479_26565; 2-oxoisovalerate dehydrogenase E2 component (dihydrolipoyl transacylase): B479_18920.
- 2-(2'-Methylthio)ethylmalic acid <=> 3-(2'-Methylthio)ethylmalic acid (R08620, EC 4.2.1.170). Catalysed by 3-isopropylmalate/(R)-2-methylmalate dehydratase large subunit: B479_07610.
- Links 2-Oxo-5-methylthiopentanoic acid and Homomethionine. 2-Oxo-5-methylthiopentanoic acid + L-Amino acid <=> Homomethionine + 2-Oxo acid (R08622, EC 2.6.1.-). Catalysed by branched-chain amino acid aminotransferase: B479_12445.
- 2-(3'-Methylthio)propylmalic acid <=> 3-(3'-Methylthio)propylmalic acid (R08624, EC 4.2.1.170). Catalysed by 3-isopropylmalate/(R)-2-methylmalate dehydratase large subunit: B479_07610.
- Links 2-Oxo-6-methylthiohexanoic acid and Dihomomethionine. 2-Oxo-6-methylthiohexanoic acid + L-Amino acid <=> Dihomomethionine + 2-Oxo acid (R08626, EC 2.6.1.-). Catalysed by branched-chain amino acid aminotransferase: B479_12445.
- 2-(4'-Methylthio)butylmalic acid <=> 3-(4'-Methylthio)butylmalic acid (R08628, EC 4.2.1.170). Catalysed by 3-isopropylmalate/(R)-2-methylmalate dehydratase large subunit: B479_07610.
- 2-(5'-Methylthio)pentylmalic acid <=> 3-(5'-Methylthio)pentylmalic acid (R08634, EC 4.2.1.170). Catalysed by 3-isopropylmalate/(R)-2-methylmalate dehydratase large subunit: B479_07610.
- 2-(6'-Methylthio)hexylmalic acid <=> 3-(6'-Methylthio)hexylmalic acid (R08641, EC 4.2.1.170). Catalysed by 3-isopropylmalate/(R)-2-methylmalate dehydratase large subunit: B479_07610.
- 2-(7'-Methylthio)heptylmalic acid <=> 3-(7'-Methylthio)heptylmalic acid (R08645, EC 4.2.1.170). Catalysed by 3-isopropylmalate/(R)-2-methylmalate dehydratase large subunit: B479_07610.

[Modules complete in this genome]
- Valine/isoleucine biosynthesis, pyruvate => valine / 2-oxobutanoate => isoleucine (M00019)
- Ornithine biosynthesis, glutamate => ornithine (M00028)
- Citrate cycle, first carbon oxidation, oxaloacetate => 2-oxoglutarate (M00010)
- Citrate cycle, second carbon oxidation, 2-oxoglutarate => oxaloacetate (M00011)
- Leucine biosynthesis, 2-oxoisovalerate => 2-oxoisocaproate (M00432)
- Pyruvate oxidation, pyruvate => acetyl-CoA (M00307)

[Related pathways]
- Citrate cycle (TCA cycle); Arginine biosynthesis; Alanine, aspartate and glutamate metabolism; Glycine, serine and threonine metabolism; Cysteine and methionine metabolism; Valine, leucine and isoleucine biosynthesis; Lysine biosynthesis; Lysine degradation; Pyruvate metabolism; Propanoate metabolism; Methane metabolism
